# De Novo Triacylglycerol Biosynthesis TG(18:3(6Z,9Z,12Z)/22:0/18:3(6Z,9Z,12Z)) (SMP0156871)

Organism: Bos taurus
Category: Metabolite Pathway / Metabolic
Propagated by homology from SMP0024479

## Description
A triglyceride (TG, triacylglycerol, TAG, or triacylglyceride) is an ester derived from glycerol and three fatty acids. Triglycerides are the main constituents of body fat in humans and other animals, as well as vegetable fat. They are also present in the blood to enable the bidirectional transference of adipose fat and blood glucose from the liver, and are a major component of human skin oils. (Wikipedia) De novo biosynthesis of triglycerides is also known as the phosphatidic acid pathway, and it is mainly associated with the liver and adipose tissue. All membrane-localized enzymes are coloured dark green in the image. First, dihydroxyacetone phosphate (or glycerone phosphate) from glycolysis is used by the cytosolic enzyme glycerol-3-phosphate dehydrogenase [NAD(+)] to synthesize sn-glycerol 3-phosphate. Second, the mitochondrial outer membrane enzyme glycerol-3-phosphate acyltransferase esterifies an acyl-group to the sn-1 position of sn-glycerol 3-phosphate to form 1-acyl-sn-glycerol 3-phosphate (lysophosphatidic acid or LPA). The next three steps are localized to the endoplasmic reticulum membrane. The enzyme 1-acyl-sn-glycerol-3-phosphate acyltransferase converts LPA into phosphatidic acid (1,2-diacyl-sn-glycerol 3-phosphate) by esterifying an acyl-group to the sn-2 position of the glycerol backbone. Next, magnesium-dependent phosphatidate phosphatase catalyzes the conversion of phosphatidic acid into diacylglycerol. Last, the enzyme diacylglycerol O-acyltransferase synthesizes triacylglycerol from diacylglycerol and a fatty acyl-CoA.

## Proteins
Glycerol-3-phosphate dehydrogenase [NAD(+)], cytoplasmic (GPD1, Q5EA88)

## Metabolites
Coenzyme A; DG(18:3(6Z,9Z,12Z)/22:0/0:0); Dihydroxyacetone phosphate; Docosanoyl-CoA; Glycerol 3-phosphate; Hydrogen Ion; LysoPA(18:3(6Z,9Z,12Z)/0:0); NAD; NADH; PA(18:3(6Z,9Z,12Z)/22:0); Phosphate; TG(18:3(6Z,9Z,12Z)/22:0/18:3(6Z,9Z,12Z)); Water; γ-Linolenoyl-CoA

## Reactions among these elements
1. Dihydroxyacetone phosphate + NADH => Glycerol 3-phosphate + NAD; catalyst: Glycerol-3-phosphate dehydrogenase [NAD(+)], cytoplasmic (GPD1)
2. γ-Linolenoyl-CoA + Glycerol 3-phosphate => Coenzyme A + LysoPA(18:3(6Z,9Z,12Z)/0:0); catalyst: Glycerol-3-phosphate acyltransferase (GNPAT)
3. LysoPA(18:3(6Z,9Z,12Z)/0:0) + Docosanoyl-CoA => Coenzyme A + PA(18:3(6Z,9Z,12Z)/22:0); catalyst: 1-Acyl-sn-glycerol-3-phosphate acyltransferase (AGPAT1)
4. PA(18:3(6Z,9Z,12Z)/22:0) + Water => DG(18:3(6Z,9Z,12Z)/22:0/0:0) + Phosphate; catalyst: Phosphatidate phosphatase
5. DG(18:3(6Z,9Z,12Z)/22:0/0:0) + γ-Linolenoyl-CoA => TG(18:3(6Z,9Z,12Z)/22:0/18:3(6Z,9Z,12Z)) + Coenzyme A; catalyst: Diacylglycerol O-acyltransferase

## References
PMID 16305752, PMID 16276094, PMID 11860120, PMID 19393038, PMID 11827942, PMID 12077321